AGORA 1.03 Klebsiella sp. 1_1_55: genome-scale metabolic model of Klebsiella sp. 1_1_55
AGORA reconstructs the metabolism of human gut microbes semi-automatically (Magnusdottir et al. 2017, PMID 27893703).

The model has 1828 reactions, 1388 metabolites and 1473 genes. Metabolites by compartment: cytosol 1188, extracellular space 200.

Subsystems (reactions, genes):
- Transport, extracellular: 239, 349
- Glycerophospholipid metabolism: 235, 36
- Exchange/demand reaction: 220, 109
- Fatty acid synthesis: 135, 20
- Nucleotide interconversion: 79, 48
- Arginine and proline metabolism: 38, 63
- Vitamin B12 metabolism: 37, 25
- Glycolysis/gluconeogenesis: 36, 53
- Cell wall biosynthesis: 33, 23
- Valine, leucine, and isoleucine metabolism: 29, 30
- Pentose phosphate pathway: 29, 44
- Folate metabolism: 27, 17
- Reactions with no subsystem: 27, 67
- Methionine and cysteine metabolism: 26, 28
- Glycine, serine, alanine, and threonine metabolism: 26, 39
- Citric acid cycle: 25, 31
- Phenylalanine metabolism: 25, 32
- Pyruvate metabolism: 25, 43
- Pyrimidine synthesis: 25, 20
- Starch and sucrose metabolism: 23, 24
- Lipopolysaccharide biosynthesis: 22, 23
- NAD metabolism: 21, 17
- Biotin metabolism: 19, 12
- Pentose and glucuronate interconversions: 18, 21
- Peptide metabolism: 18, 7
- Histidine metabolism: 16, 16
- Fructose and mannose metabolism: 16, 19
- Ubiquinone and other terpenoid-quinone biosynthesis: 15, 17
- Purine catabolism: 15, 12
- Glyoxylate and dicarboxylate metabolism: 15, 21
- Tyrosine metabolism: 14, 11
- Vitamin B6 metabolism: 14, 13
- Vitamin B2 metabolism: 14, 13
- Pyrimidine catabolism: 14, 10
- Purine synthesis: 13, 13
- Butanoate metabolism: 11, 18
- Glutamate metabolism: 11, 11
- CoA synthesis: 11, 12
- Aminosugar metabolism: 11, 13
- Alanine and aspartate metabolism: 11, 31
- Lysine metabolism: 11, 15
- Galactose metabolism: 11, 14
- Benzoate degradation: 10, 15
- Tryptophan metabolism: 10, 13
- Thiamine metabolism: 10, 14
- Sulfur metabolism: 10, 18
- Terpenoid backbone biosynthesis: 10, 7
- Inositol phosphate metabolism: 9, 12
- Fatty acid oxidation: 9, 13
- Heme synthesis: 9, 8
- Glutathione metabolism: 8, 14
- Urea cycle: 8, 9
- Nitrogen metabolism: 8, 12
- Ascorbate and aldarate metabolism: 7, 7
- Others: 6, 11
- Plant polysaccharide degradation: 6, 4
- Unassigned: 6, 8
- Propanoate metabolism: 5, 13
- Nucleotide salvage pathway: 4, 4
- beta-Alanine metabolism: 3, 5
- Oxidative phosphorylation: 3, 6
- Tetrahydrobiopterin metabolism: 3, 2
- Naphthalene degradation: 3, 1
- ROS detoxification: 3, 7
- Polycyclic aromatic hydrocarbon degradation: 2, 1
- Miscellaneous: 2, 3
- Biosynthesis of siderophore group nonribosomal peptides: 2, 5
- Cholesterol metabolism: 2, 1
- Nucleotide sugar metabolism: 2, 3
- tRNA Charging: 2, 2
- Aminobenzoate degradation: 1, 1
- Tropane, piperidine and pyridine alkaloid biosynthesis: 1, 0
- Methane metabolism: 1, 0
- Squalene and cholesterol synthesis: 1, 1
- Lipoate metabolism: 1, 3
- Selenoamino acid metabolism: 1, 1

Biomass reaction biomass525: 0.0078094 acyl carrier protein + 0.092476 Peptidoglycan polymer (n subunits) + 0.50006 L-alanine + 0.0078094 S-Adenosyl-L-methionine + 0.28827 L-argininium(1+) + 0.23468 L-asparagine + 0.23468 L-aspartate(1-) + 40.1701 ATP + 0.0078094 calcium(2+) + 0.0078094 Chloride + 0.0078094 Coenzyme A + 0.0078094 Co2+ + 0.12988 CTP + 0.0078094 Cu2+ + 0.08898 L-cysteine + 0.011747 dATP + 0.011747 dCTP + 0.011747 dGTP + DNA replication + 0.011747 dTTP + 0.0078094 Flavin adenine dinucleotide oxidized + 0.0078094 Fe2+ + 0.0078094 Fe3+ + 0.25601 L-glutamine + 0.25601 L-glutamate(1-) + 0.5958 Glycine + 0.2091 GTP + 34.7965 Water + 0.092623 L-histidine + 0.28255 L-isoleucine + 0.0078094 potassium + 0.43866 L-leucine + 0.33355 L-lysinium(1+) + 0.14934 L-methionine + 0.0078094 magnesium + 0.0078094 Mn2+ + 0.0078094 Nicotinamide adenine dinucleotide + 0.0078094 Nicotinamide adenine dinucleotide phosphate + 0.18056 L-phenylalanine + 0.21543 L-proline + Protein biosynthesis + 0.0078094 Pyridoxal 5-phosphate + 0.0078094 Riboflavin + RNA transcription + 0.2097 L-serine + 0.0078094 sulfate + 0.24665 L-threonine + 0.055157 L-tryptophan + 0.13425 L-tyrosine + 0.092476 Undecaprenyl diphosphate + 0.14027 UTP + 0.4116 L-valine + 0.0078094 Zinc => 0.092476 Peptidoglycan polymer (n-1 subunits) + 40 ADP + 0.0078094 apoprotein + Produced biomass + 40 proton + 39.9922 hydrogenphosphate + 0.6024 Diphosphate